One subsystem of Escherichia_16 (cgj-tang/MAMBO_MCMC_run), a genome-scale metabolic model of Escherichia coli 83972: 14 reactions and 12 genes.
The model file names no subsystems; reactions are grouped by the subsystem or pathway that their identifiers have in BiGG, VMH, KEGG or MetaCyc, so a group may be only a fragment of its pathway.

reaction | equation | compartment | EC | gene rule | PMID
5-Amino-2-oxopentanoate:2-oxoglutarate aminotransferase | 2-Oxoglutarate + L-histidinol-phosphate <=> L-Glutamate + imidazole acetol-phosphate | cytosol_0 | 2.6.1.9 | unknown gene and (fig|525281.3.peg.3818) | -
N-Formimino-L-glutamate formiminohydrolase | L-Glutamate + Formamide => H2O + N-Formimino-L-glutamate | cytosol_0 | 3.5.3.8 | fig|525281.3.peg.4717 | -
5-Formiminotetrahydrofolate:L-glutamate N-formiminotransferase | L-Glutamate + 5-Formiminotetrahydrofolate <=> Tetrahydrofolate + N-Formimino-L-glutamate | cytosol_0 | 2.1.2.5 | fig|525281.3.peg.2716 | -
1 5 phospho D ribosyl ATP diphosphate phospho alpha D ribosyl transferase | ATP + PRPP => PPi + H+ + Phosphoribosyl-ATP | cytosol_0 | 2.4.2.17 | fig|525281.3.peg.3816 | -
Phosphoribosyl-ATP pyrophosphohydrolase | H2O + Phosphoribosyl-ATP => PPi + 2 H+ + Phosphoribosyl-AMP | cytosol_0 | 3.6.1.31 | (fig|525281.3.peg.3823) and (fig|525281.3.peg.3823) | -
1-(5-phospho-D-ribosyl)-AMP 1,6-hydrolase | H2O + Phosphoribosyl-AMP <=> phosphoribosylformiminoaicar-phosphate | cytosol_0 | 3.5.4.19 | (fig|525281.3.peg.3823) and (fig|525281.3.peg.3823) | -
N 5 Phospho D ribosylformimino 5 amino 1 5 phospho D ribosyl 4 imidazolecarboxamide ketol isomerase | H+ + phosphoribosylformiminoaicar-phosphate <=> phosphoribulosylformimino-AICAR-phosphate | cytosol_0 | 5.3.1.16 | fig|525281.3.peg.3821 | -
Imidazole-glycerol-3-phosphate synthase | L-Glutamine + phosphoribulosylformimino-AICAR-phosphate => L-Glutamate + 2 H+ + D-erythro-imidazol-glycerol-phosphate + AICAR | cytosol_0 | 2.4.2.-, 4.1.3.-, 4.3.2.10 | (fig|525281.3.peg.3822) and (fig|525281.3.peg.3820) | -
D-erythro-1-(Imidazol-4-yl)glycerol 3-phosphate hydro-lyase | D-erythro-imidazol-glycerol-phosphate => H2O + imidazole acetol-phosphate | cytosol_0 | 4.2.1.19 | fig|525281.3.peg.3819 | -
L-Histidinol-phosphate phosphohydrolase | H2O + L-histidinol-phosphate => Phosphate + L-Histidinol | cytosol_0 | 3.1.3.15 | fig|525281.3.peg.3819 | -
L-Histidinol:NAD+ oxidoreductase | NAD + L-Histidinol <=> NADH + H+ + L-Histidinal | cytosol_0 | 1.1.1.23 | (fig|525281.3.peg.3817) or (fig|525281.3.peg.3817) | -
L-Histidinal:NAD+ oxidoreductase | H2O + NAD + L-Histidinal => NADH + 2 H+ + L-Histidine | cytosol_0 | 1.1.1.23 | (fig|525281.3.peg.3817) or (fig|525281.3.peg.3817) | -
L histidine carboxy lyase histamine forming | H+ + L-Histidine <=> CO2 + Histamine | cytosol_0 | 4.1.1.22, 4.1.1.28 | fig|525281.3.peg.3328 | -
N-Formyl-L-aspartate amidohydrolase | H2O + N-Formyl-L-aspartate <=> L-Aspartate + Formate | cytosol_0 | 3.5.1.15, 3.5.1.8 | fig|525281.3.peg.730 | -

Subsystem: Histidine metabolism